Path2Models BMID000000142759: Steroid biosynthesis
Organism: Sarcophilus harrisii
37 reactions and 19 genes.
The model assigns no subsystems; reactions are grouped by the KEGG pathway of their KEGG reaction, so a group may be only a fragment of its pathway. Arrows are two-way because the pipeline did not curate directions.

1. R07486, EC 1.14.21.6, 1.3.3.-
   2 H(+) + 5-dehydroavenasterol <-> avenasterol  (intracellular)
   Genes: SC5D

2. delta8,24-Cholestadien-3beta-ol delta7-delta8-isomerase, EC 1.1.1.53, 5.3.3.1, 5.3.3.5
   5alpha-cholesta-7,24-dien-3beta-ol <-> zymosterol  (intracellular)
   Genes: EBP

3. R07498, EC 1.3.1.72
   H(+) + zymosterol + NADPH <-> 5alpha-cholest-8-en-3beta-ol + NADP(+)  (intracellular)
   Genes: DHCR24

4. Cholesterol:NADP+ delta7-oxidoreductase, EC 1.3.1.21
   H(+) + NADPH + cholesta-5,7-dien-3beta-ol <-> cholesterol + NADP(+)  (intracellular)
   Genes: DHCR7

5. Cholesterol:NAD+ delta7-oxidoreductase, EC 1.3.1.21
   H(+) + NADH(2-) + cholesta-5,7-dien-3beta-ol <-> cholesterol + NAD(+)  (intracellular)
   Genes: DHCR7

6. cholesterol:NADP+ Delta24-oxidoreductase, EC 1.3.1.72
   H(+) + NADPH + desmosterol <-> cholesterol + NADP(+)  (intracellular)
   Genes: DHCR24

7. cholesterol ester acylhydrolase, EC 3.1.1.13
   H2O + cholesterol ester <-> cholesterol + fatty acid anion  (intracellular)
   Genes: CEL

8. Acyl-CoA:cholesterol O-acyltransferase, EC 2.3.1.26
   cholesterol + acyl-CoA <-> CoA + cholesterol ester  (intracellular)
   Genes: SOAT1 or SOAT2

9. 5alpha-cholest-7-en-3beta-ol, NADPH:oxygen 5-oxidoreductase, EC 1.14.21.6, 1.3.3.2
   2 H2O + NADP(+) + cholesta-5,7-dien-3beta-ol <-> H(+) + dioxygen + NADPH + 5alpha-cholest-7-en-3beta-ol  (intracellular)
   Genes: SC5D

10. 5alpha-cholest-7-en-3beta-ol, NADH:oxygen 5-oxidoreductase, EC 1.14.21.6
   2 H2O + cholesta-5,7-dien-3beta-ol + NAD(+) <-> H(+) + NADH(2-) + dioxygen + 5alpha-cholest-7-en-3beta-ol  (intracellular)
   Genes: SC5D

11. 5alpha-Cholest-7-en-3beta-ol delta7-delta8-isomerase, EC 5.3.3.5
   5alpha-cholest-8-en-3beta-ol <-> 5alpha-cholest-7-en-3beta-ol  (intracellular)
   Genes: EBP

12. lanosterol D24-reductase, EC 1.3.1.72
   H(+) + NADPH + 5alpha-cholesta-7,24-dien-3beta-ol <-> NADP(+) + 5alpha-cholest-7-en-3beta-ol  (intracellular)
   Genes: DHCR24

13. 5alpha-cholest-7-en-3beta-ol, NAD(P)H:oxygen 5-oxidoreductase, EC 1.14.21.6
   H(+) + ergosta-5,7,24(28)-trien-3beta-ol + NADPH <-> NADP(+) + episterol  (intracellular)
   Genes: SC5D

14. R07491, EC 1.14.21.6
   episterol <-> ergosta-5,7,24(28)-trien-3beta-ol  (intracellular)
   Genes: SC5D

15. R07492, EC 1.3.1.21
   ergosta-5,7,24(28)-trien-3beta-ol <-> 24-methylenecholesterol  (intracellular)
   Genes: DHCR7

16. R07493, EC 1.3.1.72
   H(+) + 24-methylenecholesterol + NADPH <-> campesterol + NADP(+)  (intracellular)
   Genes: DHCR24

17. R07507, EC 1.3.1.72
   H(+) + NADPH + 7-dehydrodesmosterol <-> NADP(+) + cholesta-5,7-dien-3beta-ol  (intracellular)
   Genes: DHCR24

18. R07499, EC 1.3.1.72
   H(+) + NADPH + 14-demethyllanosterol <-> NADP(+) + 4,4-dimethyl-5α-cholesta-8-en-3-β-ol  (intracellular)
   Genes: DHCR24

19. R07488, EC 1.3.1.70, 1.3.1.72
   H(+) + isofucosterol + NADPH <-> sitosterol + NADP(+)  (intracellular)
   Genes: DHCR24

20. sterol,NADPH:oxygen oxidoreductase (14-methyl cleaving), EC 1.14.13.70
   4 H2O + formate + 3 NADP(+) + 4α-methyl-5α-ergosta-8,14,24(28)-trien-3β-ol <-> 2 H(+) + obtusifoliol + 3 dioxygen + 3 NADPH  (intracellular)
   Genes: LOC100916047

21. R07509, EC 1.14.13.72
   4 H2O + 4α-carboxy-4β-methyl-5α-cholesta-8,24-dien-3β-ol + 3 NADP(+) <-> 2 H(+) + 3 dioxygen + 3 NADPH + 14-demethyllanosterol  (intracellular)
   Genes: FAXDC2 or MSMO1

22. 4,4-dimethyl-5a-cholesta-8,24-dien-3b-ol:NADP+ D14-oxidoreductase, EC 1.3.1.70
   H(+) + 4,4-dimethyl-5alpha-cholesta-8,14,24-trien-3beta-ol + NADPH <-> NADP(+) + 14-demethyllanosterol  (intracellular)
   Genes: TM7SF2

23. R07483, EC 1.3.1.70
   H(+) + NADPH + 4α-methyl-5α-ergosta-8,14,24(28)-trien-3β-ol <-> NADP(+) + 4α-methyl-5α-ergosta-8,24-dien-3β-ol  (intracellular)
   Genes: TM7SF2

24. R07484, EC 5.3.3.5
   24-methylidenelophenol <-> 4α-methyl-5α-ergosta-8,24-dien-3β-ol  (intracellular)
   Genes: EBP

25. R07494, EC 1.1.1.170
   CO(2) + 3-dehydro-4-methylzymosterol + NADPH <-> 4α-carboxy-4β-methyl-5α-cholesta-8,24-dien-3β-ol + NADP(+)  (intracellular)
   Genes: NSDHL

26. lanosterol delta24-reductase, EC 1.3.1.72
   H(+) + lanosterol + NADPH <-> 24,25-dihydrolanosterol + NADP(+)  (intracellular)
   Genes: DHCR24

27. Lanosterol,NADPH:oxygen oxidoreductase (14-methyl cleaving), EC 1.14.13.70
   2 H(+) + 3 dioxygen + lanosterol + 3 NADPH <-> 4,4-dimethyl-5alpha-cholesta-8,14,24-trien-3beta-ol + 4 H2O + formate + 3 NADP(+)  (intracellular)
   Genes: LOC100916047

28. 4alpha-methylzymosterol:NADP+ 3-oxidoreductase, EC 1.1.1.270
   H(+) + 3-dehydro-4-methylzymosterol + NADPH <-> 4alpha-methylzymosterol + NADP(+)  (intracellular)
   Genes: HSD17B7

29. R03611, EC 1.14.13.13, 1.14.13.159
   H2O + NADP(+) + calcidiol <-> H(+) + calciol + dioxygen + NADPH  (intracellular)
   Genes: LOC100934288

30. calcidiol,NADPH:oxygen oxidoreductase (1-hydroxylating), EC 1.14.13.13
   H(+) + dioxygen + NADPH + calcidiol <-> calcitriol + H2O + NADP(+)  (intracellular)
   Genes: LOC100913970

31. calcitriol,NADPH:oxygen oxidoreductase (24-hydroxylating), EC 1.14.13.126
   H2O + calcitetrol + NADP(+) <-> H(+) + calcitriol + dioxygen + NADPH  (intracellular)
   Genes: LOC100916072

32. calcidiol,NADPH:oxygen oxidoreductase (24-hydroxylating), EC 1.14.13.126
   H2O + NADP(+) + (24R)-24,25-dihydroxycalciol <-> H(+) + dioxygen + NADPH + calcidiol  (intracellular)
   Genes: LOC100916072

33. squalene,NADPH:oxygen oxidoreductase (2,3-epoxidizing), EC 1.14.13.132, 1.14.99.7
   H(+) + squalene + dioxygen + NADPH <-> (S)-2,3-epoxysqualene + H2O + NADP(+)  (intracellular)
   Genes: SQLE

34. (S)-2,3-Epoxysqualene mutase (cyclizing, lanosterol-forming), EC 5.4.99.7
   (S)-2,3-epoxysqualene <-> lanosterol  (intracellular)
   Genes: LSS

35. presqualene-diphosphate diphosphate-lyase (reducing, squalene-forming), EC 1.3.1.-, 1.3.1.96, 2.5.1.21
   H(+) + presqualene diphosphate + NADPH <-> diphosphate(3-) + squalene + NADP(+)  (intracellular)
   Genes: FDFT1

36. farnesyl-diphosphate:farnesyl-diphosphate farnesyltransferase, EC 2.5.1.-, 2.5.1.103, 2.5.1.21, 2.5.1.96
   2 Farnesyl diphosphate <-> diphosphate(3-) + presqualene diphosphate  (intracellular)
   Genes: FDFT1

37. R07487, EC 1.3.1.21
   5-dehydroavenasterol <-> isofucosterol  (intracellular)
   Genes: DHCR7

Genes: SC5D, EBP, DHCR7, DHCR24, LOC100916047, TM7SF2, LSS, NSDHL, FAXDC2, MSMO1, HSD17B7, CEL, SOAT1, SOAT2, LOC100934288, LOC100913970, LOC100916072, FDFT1, SQLE